Pathway: Biosynthesis of secondary metabolites - Brucella sp. 09RB8471 (part 1 of 2)
KEGG pathway brj01110
Organism: Brucella sp. 09RB8471 (Prokaryotes > Bacteria > Alphaproteobacteria > Brucella)
Derived from the reference map by orthology, which does not show that the pathway is active here.
Class: Pathway map

[Valine/isoleucine biosynthesis, pyruvate => valine / 2-oxobutanoate => isoleucine (module M00019, complete in this genome)]
(1) Pyruvate <=> (S)-2-Acetolactate. (S)-2-Acetolactate + CO2 <=> 2 Pyruvate (R00226, EC 2.2.1.6). Catalysed by acetolactate synthase I/II/III large subunit: BKD03_01830, BKD03_15000; acetolactate synthase I/III small subunit: BKD03_15005.
(2) (S)-2-Acetolactate <=> 3-Hydroxy-3-methyl-2-oxobutanoic acid (R05071, EC 1.1.1.86). Catalysed by ketol-acid reductoisomerase: BKD03_15035.
(3) 3-Hydroxy-3-methyl-2-oxobutanoic acid <=> (R)-2,3-Dihydroxy-3-methylbutanoate. (R)-2,3-Dihydroxy-3-methylbutanoate + NADP+ <=> 3-Hydroxy-3-methyl-2-oxobutanoic acid + NADPH + H+ (R04440, EC 1.1.1.86). Catalysed by ketol-acid reductoisomerase: BKD03_15035.
* Alternative to steps 2-3: (S)-2-Acetolactate => (R)-2,3-Dihydroxy-3-methylbutanoate. (R)-2,3-Dihydroxy-3-methylbutanoate + NADP+ <=> (S)-2-Acetolactate + NADPH + H+ (R04439, EC 1.1.1.86). Catalysed by ketol-acid reductoisomerase: BKD03_15035.
(4) (R)-2,3-Dihydroxy-3-methylbutanoate <=> 3-Methyl-2-oxobutanoic acid. (R)-2,3-Dihydroxy-3-methylbutanoate <=> 3-Methyl-2-oxobutanoic acid + H2O (R04441, EC 4.2.1.9). Catalysed by dihydroxy-acid dehydratase: BKD03_10340.
(5) 3-Methyl-2-oxobutanoic acid <=> L-Valine. L-Valine + 2-Oxoglutarate <=> 3-Methyl-2-oxobutanoic acid + L-Glutamate (R01214, EC 2.6.1.42). Catalysed by branched-chain amino acid aminotransferase: BKD03_03385.
(6) New starting compound: 2-Oxobutanoate <=> (S)-2-Aceto-2-hydroxybutanoate. Pyruvate + 2-Oxobutanoate <=> (S)-2-Aceto-2-hydroxybutanoate + CO2 (R08648, EC 2.2.1.6). Catalysed by acetolactate synthase I/II/III large subunit: BKD03_01830, BKD03_15000; acetolactate synthase I/III small subunit: BKD03_15005.
(7) (S)-2-Aceto-2-hydroxybutanoate <=> (R)-3-Hydroxy-3-methyl-2-oxopentanoate (R05069, EC 1.1.1.86). Catalysed by ketol-acid reductoisomerase: BKD03_15035.
(8) (R)-3-Hydroxy-3-methyl-2-oxopentanoate <=> (R)-2,3-Dihydroxy-3-methylpentanoate. (R)-2,3-Dihydroxy-3-methylpentanoate + NADP+ <=> (R)-3-Hydroxy-3-methyl-2-oxopentanoate + NADPH + H+ (R05068, EC 1.1.1.86). Catalysed by ketol-acid reductoisomerase: BKD03_15035.
(9) (R)-2,3-Dihydroxy-3-methylpentanoate <=> (S)-3-Methyl-2-oxopentanoic acid. (R)-2,3-Dihydroxy-3-methylpentanoate <=> (S)-3-Methyl-2-oxopentanoic acid + H2O (R05070, EC 4.2.1.9). Catalysed by dihydroxy-acid dehydratase: BKD03_10340.
(10) (S)-3-Methyl-2-oxopentanoic acid <=> L-Isoleucine. L-Isoleucine + 2-Oxoglutarate <=> (S)-3-Methyl-2-oxopentanoic acid + L-Glutamate (R02199, EC 2.6.1.42). Catalysed by branched-chain amino acid aminotransferase: BKD03_03385.

[Histidine biosynthesis, PRPP => histidine (module M00026, complete in this genome)]
(1) 5-Phospho-alpha-D-ribose 1-diphosphate <=> 1-(5-Phospho-D-ribosyl)-ATP. 1-(5-Phospho-D-ribosyl)-ATP + Diphosphate <=> ATP + 5-Phospho-alpha-D-ribose 1-diphosphate (R01071, EC 2.4.2.17). Catalysed by ATP phosphoribosyltransferase: hisG (BKD03_05470); ATP phosphoribosyltransferase regulatory subunit: hisZ (BKD03_05475).
(2) 1-(5-Phospho-D-ribosyl)-ATP <=> Phosphoribosyl-AMP. 1-(5-Phospho-D-ribosyl)-ATP + H2O <=> Phosphoribosyl-AMP + Diphosphate (R04035, EC 3.6.1.31). Catalysed by phosphoribosyl-ATP pyrophosphohydrolase: BKD03_11355.
(3) Phosphoribosyl-AMP <=> 5-(5-Phospho-D-ribosylaminoformimino)-1-(5-phosphoribosyl)-imidazole-4-carboxamide. Phosphoribosyl-AMP + H2O <=> 5-(5-Phospho-D-ribosylaminoformimino)-1-(5-phosphoribosyl)-imidazole-4-carboxamide (R04037, EC 3.5.4.19). Catalysed by phosphoribosyl-AMP cyclohydrolase: BKD03_05995, BKD03_17175.
(4) 5-(5-Phospho-D-ribosylaminoformimino)-1-(5-phosphoribosyl)-imidazole-4-carboxamide <=> N-(5'-Phospho-D-1'-ribulosylformimino)-5-amino-1-(5''-phospho-D-ribosyl)-4-imidazolecarboxamide (R04640, EC 5.3.1.16). Catalysed by phosphoribosylformimino-5-aminoimidazole carboxamide ribotide isomerase: BKD03_11365.
(5) N-(5'-Phospho-D-1'-ribulosylformimino)-5-amino-1-(5''-phospho-D-ribosyl)-4-imidazolecarboxamide <=> D-erythro-1-(Imidazol-4-yl)glycerol 3-phosphate. N-(5'-Phospho-D-1'-ribulosylformimino)-5-amino-1-(5''-phospho-D-ribosyl)-4-imidazolecarboxamide + L-Glutamine <=> D-erythro-1-(Imidazol-4-yl)glycerol 3-phosphate + 1-(5'-Phosphoribosyl)-5-amino-4-imidazolecarboxamide + L-Glutamate (R04558, EC 4.3.2.10). Catalysed by imidazole glycerol-phosphate synthase subunit HisF: BKD03_11360; imidazole glycerol-phosphate synthase subunit HisH: BKD03_11370.
(6) D-erythro-1-(Imidazol-4-yl)glycerol 3-phosphate <=> 3-(Imidazol-4-yl)-2-oxopropyl phosphate. D-erythro-1-(Imidazol-4-yl)glycerol 3-phosphate <=> 3-(Imidazol-4-yl)-2-oxopropyl phosphate + H2O (R03457, EC 4.2.1.19). Catalysed by imidazoleglycerol-phosphate dehydratase: BKD03_11380.
(7) 3-(Imidazol-4-yl)-2-oxopropyl phosphate <=> L-Histidinol phosphate. L-Histidinol phosphate + 2-Oxoglutarate <=> 3-(Imidazol-4-yl)-2-oxopropyl phosphate + L-Glutamate (R03243, EC 2.6.1.9). Catalysed by histidinol-phosphate aminotransferase: BKD03_07680, BKD03_11835.
(8) L-Histidinol phosphate <=> L-Histidinol. L-Histidinol phosphate + H2O <=> L-Histidinol + Orthophosphate (R03013, EC 3.1.3.15). Catalysed by histidinol-phosphatase: BKD03_01005.
(9) L-Histidinol <=> L-Histidinal. L-Histidinol + NAD+ <=> L-Histidinal + NADH + H+ (R03012, EC 1.1.1.23). Catalysed by histidinol dehydrogenase: BKD03_09585.
(10) L-Histidinal <=> L-Histidine. L-Histidinal + H2O + NAD+ <=> L-Histidine + NADH + H+ (R01163, EC 1.1.1.23). Catalysed by histidinol dehydrogenase: BKD03_09585.

[Glyoxylate cycle (module M00012, complete in this genome)]
(1) Acetyl-CoA + Oxaloacetate <=> Citrate. Citrate + CoA <=> Acetyl-CoA + H2O + Oxaloacetate (R00351, EC 2.3.3.1). Catalysed by citrate synthase: BKD03_16365.
(2) Citrate <=> cis-Aconitate. Citrate <=> cis-Aconitate + H2O (R01325, EC 4.2.1.3). Catalysed by aconitate hydratase A / 2-methylisocitrate dehydratase: BKD03_10375.
(3) cis-Aconitate <=> Isocitrate. Isocitrate <=> cis-Aconitate + H2O (R01900, EC 4.2.1.3). Catalysed by aconitate hydratase A / 2-methylisocitrate dehydratase: BKD03_10375.
(4) Isocitrate <=> Glyoxylate. Isocitrate <=> Succinate + Glyoxylate (R00479, EC 4.1.3.1). Catalysed by isocitrate/methylisocitrate lyase: BKD03_13730.
(5) Acetyl-CoA + Glyoxylate <=> (S)-Malate. (S)-Malate + CoA <=> Acetyl-CoA + H2O + Glyoxylate (R00472, EC 2.3.3.9). Catalysed by malate synthase: BKD03_13550.
(6) (S)-Malate <=> Oxaloacetate. (S)-Malate + NAD+ <=> Oxaloacetate + NADH + H+ (R00342, EC 1.1.1.37). Catalysed by malate dehydrogenase: BKD03_12210.

[Threonine biosynthesis, aspartate => homoserine => threonine (module M00018, complete in this genome)]
(1) L-Aspartate <=> 4-Phospho-L-aspartate. ATP + L-Aspartate <=> ADP + 4-Phospho-L-aspartate (R00480, EC 2.7.2.4). Catalysed by aspartate kinase: BKD03_12480.
(2) 4-Phospho-L-aspartate <=> L-Aspartate 4-semialdehyde. L-Aspartate 4-semialdehyde + Orthophosphate + NADP+ <=> 4-Phospho-L-aspartate + NADPH + H+ (R02291, EC 1.2.1.11). Catalysed by aspartate-semialdehyde dehydrogenase: BKD03_02135.
(3) L-Aspartate 4-semialdehyde <=> L-Homoserine. L-Homoserine + NAD+ <=> L-Aspartate 4-semialdehyde + NADH + H+ (R01773, EC 1.1.1.3). Catalysed by homoserine dehydrogenase: BKD03_15770. Alternatively: L-Homoserine + NADP+ <=> L-Aspartate 4-semialdehyde + NADPH + H+ (R01775, EC 1.1.1.3). Catalysed by homoserine dehydrogenase: BKD03_15770.
(4) L-Homoserine <=> O-Phospho-L-homoserine. ATP + L-Homoserine <=> ADP + O-Phospho-L-homoserine (R01771, EC 2.7.1.39). Catalysed by homoserine kinase type II: BKD03_08400.
(5) O-Phospho-L-homoserine <=> L-Threonine. O-Phospho-L-homoserine + H2O <=> L-Threonine + Orthophosphate (R01466, EC 4.2.3.1). Catalysed by threonine synthase: BKD03_08360.

[Leucine biosynthesis, 2-oxoisovalerate => 2-oxoisocaproate (module M00432, complete in this genome)]
(1) 3-Methyl-2-oxobutanoic acid + Acetyl-CoA <=> alpha-Isopropylmalate. alpha-Isopropylmalate + CoA <=> Acetyl-CoA + 3-Methyl-2-oxobutanoic acid + H2O (R01213, EC 2.3.3.13). Catalysed by 2-isopropylmalate synthase: BKD03_07485, BKD03_13990.
(2) alpha-Isopropylmalate <=> (2R,3S)-3-Isopropylmalate. alpha-Isopropylmalate <=> 2-Isopropylmaleate + H2O (R03968, EC 4.2.1.33). Catalysed by 3-isopropylmalate/(R)-2-methylmalate dehydratase large subunit: BKD03_12305; 3-isopropylmalate/(R)-2-methylmalate dehydratase small subunit: BKD03_02155. Then: (2R,3S)-3-Isopropylmalate <=> 2-Isopropylmaleate + H2O (R04001, EC 4.2.1.33). Catalysed by 3-isopropylmalate/(R)-2-methylmalate dehydratase large subunit: BKD03_12305; 3-isopropylmalate/(R)-2-methylmalate dehydratase small subunit: BKD03_02155.
(3) (2R,3S)-3-Isopropylmalate => 4-Methyl-2-oxopentanoate. (2R,3S)-3-Isopropylmalate + NAD+ <=> (2S)-2-Isopropyl-3-oxosuccinate + NADH + H+ (R04426, EC 1.1.1.85). Catalysed by 3-isopropylmalate dehydrogenase: BKD03_02120. Then: 4-Methyl-2-oxopentanoate + CO2 <=> (2S)-2-Isopropyl-3-oxosuccinate (R01652). Non-enzymatic.

[Cysteine biosynthesis, serine => cysteine (module M00021, complete in this genome)]
(1) L-Serine <=> O-Acetyl-L-serine. L-Serine + Acetyl-CoA <=> O-Acetyl-L-serine + CoA (R00586, EC 2.3.1.30). Catalysed by serine O-acetyltransferase: BKD03_15825.
(2) O-Acetyl-L-serine + Hydrogen sulfide <=> L-Cysteine. O-Acetyl-L-serine + Hydrogen sulfide <=> L-Cysteine + Acetate (R00897, EC 2.5.1.47). Catalysed by cysteine synthase: BKD03_11945, BKD03_17050.

[Lysine biosynthesis, DAP aminotransferase pathway, aspartate => lysine (module M00527, partly present)]
(1) L-Aspartate <=> 4-Phospho-L-aspartate. Reaction R00480 (BKD03_12480), as in step 1 of module M00018.
(2) 4-Phospho-L-aspartate <=> L-Aspartate 4-semialdehyde. Reaction R02291 (BKD03_02135), as in step 2 of module M00018.
(3) L-Aspartate 4-semialdehyde <=> (2S,4S)-4-Hydroxy-2,3,4,5-tetrahydrodipicolinate. L-Aspartate 4-semialdehyde + Pyruvate <=> (2S,4S)-4-Hydroxy-2,3,4,5-tetrahydrodipicolinate + H2O (R10147, EC 4.3.3.7). Catalysed by 4-hydroxy-tetrahydrodipicolinate synthase: BKD03_02780, BKD03_07635.
(4) (2S,4S)-4-Hydroxy-2,3,4,5-tetrahydrodipicolinate <=> 2,3,4,5-Tetrahydrodipicolinate. 2,3,4,5-Tetrahydrodipicolinate + NAD+ + H2O <=> (2S,4S)-4-Hydroxy-2,3,4,5-tetrahydrodipicolinate + NADH + H+ (R04198, EC 1.17.1.8). Catalysed by 4-hydroxy-tetrahydrodipicolinate reductase: BKD03_00055, BKD03_05860. Alternatively: 2,3,4,5-Tetrahydrodipicolinate + NADP+ + H2O <=> (2S,4S)-4-Hydroxy-2,3,4,5-tetrahydrodipicolinate + NADPH + H+ (R04199, EC 1.17.1.8). Catalysed by 4-hydroxy-tetrahydrodipicolinate reductase: BKD03_00055, BKD03_05860.
(5) 2,3,4,5-Tetrahydrodipicolinate <=> LL-2,6-Diaminoheptanedioate. Reaction R07613. No gene is listed for this step.
(6) LL-2,6-Diaminoheptanedioate <=> meso-2,6-Diaminoheptanedioate (R02735, EC 5.1.1.7). Catalysed by diaminopimelate epimerase: BKD03_12185.
(7) meso-2,6-Diaminoheptanedioate <=> L-Lysine. meso-2,6-Diaminoheptanedioate <=> L-Lysine + CO2 (R00451, EC 4.1.1.20). Catalysed by diaminopimelate decarboxylase: BKD03_11860.

[Heme biosynthesis, plants and bacteria, glutamate => heme (module M00121, partly present)]
(1) L-Glutamate <=> L-Glutamyl-tRNA(Glu). tRNA(Glu) + L-Glutamate + ATP <=> L-Glutamyl-tRNA(Glu) + Diphosphate + AMP (R05578, EC 6.1.1.17). Catalysed by glutamyl-tRNA synthetase: BKD03_16845.
(2) L-Glutamyl-tRNA(Glu) <=> (S)-4-Amino-5-oxopentanoate. Reaction R04109. No gene is listed for this step.
(3) (S)-4-Amino-5-oxopentanoate <=> 5-Aminolevulinate. 5-Aminolevulinate <=> (S)-4-Amino-5-oxopentanoate (R02272, EC 5.4.3.8). Catalysed by glutamate-1-semialdehyde 2,1-aminomutase: BKD03_02925.
(4) 5-Aminolevulinate <=> Porphobilinogen. Reaction R00036. No gene is listed for this step.
(5) Porphobilinogen <=> Hydroxymethylbilane. 4 Porphobilinogen + H2O <=> Hydroxymethylbilane + 4 Ammonia (R00084, EC 2.5.1.61). Catalysed by hydroxymethylbilane synthase: BKD03_12410.
(6) Hydroxymethylbilane <=> Uroporphyrinogen III. Reaction R03165. No gene is listed for this step.
(7) Uroporphyrinogen III <=> Coproporphyrinogen III. Uroporphyrinogen III <=> Coproporphyrinogen III + 4 CO2 (R03197, EC 4.1.1.37). Catalysed by uroporphyrinogen decarboxylase: BKD03_11460.
(8) Coproporphyrinogen III <=> Protoporphyrinogen IX. Coproporphyrinogen III + Oxygen <=> Protoporphyrinogen IX + 2 CO2 + 2 H2O (R03220, EC 1.3.3.3). Catalysed by coproporphyrinogen III oxidase: BKD03_14065. Alternatively: Coproporphyrinogen III + 2 S-Adenosyl-L-methionine <=> Protoporphyrinogen IX + 2 CO2 + 2 L-Methionine + 2 5'-Deoxyadenosine (R06895, EC 1.3.98.3). Catalysed by oxygen-independent coproporphyrinogen III oxidase: BKD03_00770, BKD03_07595.
(9) Protoporphyrinogen IX => Protoporphyrin. Protoporphyrinogen IX + 3 Acceptor <=> Protoporphyrin + 3 Reduced acceptor (R12605, EC 1.3.99.-). Catalysed by protoporphyrinogen IX oxidase: BKD03_11465.
(10) Protoporphyrin <=> Heme. Protoporphyrin + Fe2+ <=> Heme + 2 H+ (R00310, EC 4.98.1.1). Catalysed by protoporphyrin/coproporphyrin ferrochelatase: BKD03_01165.

[C5 isoprenoid biosynthesis, non-mevalonate pathway (module M00096, partly present)]
(1) D-Glyceraldehyde 3-phosphate + Pyruvate <=> 1-Deoxy-D-xylulose 5-phosphate. Pyruvate + D-Glyceraldehyde 3-phosphate <=> 1-Deoxy-D-xylulose 5-phosphate + CO2 (R05636, EC 2.2.1.7). Catalysed by 1-deoxy-D-xylulose-5-phosphate synthase: BKD03_08620.
(2) 1-Deoxy-D-xylulose 5-phosphate <=> 2-C-Methyl-D-erythritol 4-phosphate. Reaction R05688. No gene is listed for this step.
(3) 2-C-Methyl-D-erythritol 4-phosphate <=> 4-(Cytidine 5'-diphospho)-2-C-methyl-D-erythritol. 2-C-Methyl-D-erythritol 4-phosphate + CTP <=> 4-(Cytidine 5'-diphospho)-2-C-methyl-D-erythritol + Diphosphate (R05633, EC 2.7.7.60). Catalysed by 2-C-methyl-D-erythritol 4-phosphate cytidylyltransferase / 2-C-methyl-D-erythritol 2,4-cyclodiphosphate synthase: ispDF (BKD03_06240).
(4) 4-(Cytidine 5'-diphospho)-2-C-methyl-D-erythritol <=> 2-Phospho-4-(cytidine 5'-diphospho)-2-C-methyl-D-erythritol. 4-(Cytidine 5'-diphospho)-2-C-methyl-D-erythritol + ATP <=> 2-Phospho-4-(cytidine 5'-diphospho)-2-C-methyl-D-erythritol + ADP (R05634, EC 2.7.1.148). Catalysed by 4-diphosphocytidyl-2-C-methyl-D-erythritol kinase: BKD03_08815.
(5) 2-Phospho-4-(cytidine 5'-diphospho)-2-C-methyl-D-erythritol <=> 2-C-Methyl-D-erythritol 2,4-cyclodiphosphate. 2-Phospho-4-(cytidine 5'-diphospho)-2-C-methyl-D-erythritol <=> 2-C-Methyl-D-erythritol 2,4-cyclodiphosphate + CMP (R05637, EC 4.6.1.12). Catalysed by 2-C-methyl-D-erythritol 4-phosphate cytidylyltransferase / 2-C-methyl-D-erythritol 2,4-cyclodiphosphate synthase: ispDF.
(6) 2-C-Methyl-D-erythritol 2,4-cyclodiphosphate <=> 1-Hydroxy-2-methyl-2-butenyl 4-diphosphate. 2-C-Methyl-D-erythritol 2,4-cyclodiphosphate + 2 Reduced ferredoxin <=> 1-Hydroxy-2-methyl-2-butenyl 4-diphosphate + H2O + 2 Oxidized ferredoxin (R08689, EC 1.17.7.1). Catalysed by (E)-4-hydroxy-3-methylbut-2-enyl-diphosphate synthase: BKD03_12960. Alternatively: 1-Hydroxy-2-methyl-2-butenyl 4-diphosphate + H2O + Oxidized flavodoxin <=> 2-C-Methyl-D-erythritol 2,4-cyclodiphosphate + Reduced flavodoxin (R10859, EC 1.17.7.3). Catalysed by (E)-4-hydroxy-3-methylbut-2-enyl-diphosphate synthase: BKD03_12960.
(7) 1-Hydroxy-2-methyl-2-butenyl 4-diphosphate <=> Isopentenyl diphosphate. 1-Hydroxy-2-methyl-2-butenyl 4-diphosphate + 2 Reduced ferredoxin + 2 H+ <=> Isopentenyl diphosphate + 2 Oxidized ferredoxin + H2O (R05884, EC 1.17.7.4). Catalysed by 4-hydroxy-3-methylbut-2-en-1-yl diphosphate reductase: BKD03_08405.
(8) Isopentenyl diphosphate <=> Dimethylallyl diphosphate. Reaction R01123. No gene is listed for this step.

[Ubiquinone biosynthesis, O2-independent, prokaryotes, chorismate (+ polyprenyl-PP) => ubiquinol (module M00989, partly present)]
(1) Chorismate <=> 4-Hydroxybenzoate. Reaction R01302. No gene is listed for this step.
(2) 4-Hydroxybenzoate + all-trans-Polyprenyl diphosphate <=> 4-Hydroxy-3-polyprenylbenzoate. all-trans-Polyprenyl diphosphate + 4-Hydroxybenzoate <=> 4-Hydroxy-3-polyprenylbenzoate + Diphosphate (R05000, EC 2.5.1.39). Catalysed by 4-hydroxybenzoate polyprenyltransferase: BKD03_08710.
(3) 4-Hydroxy-3-polyprenylbenzoate <=> 2-Polyprenylphenol. 2-Polyprenylphenol + CO2 <=> 4-Hydroxy-3-polyprenylbenzoate (R04985, EC 4.1.1.98). Catalysed by 4-hydroxy-3-polyprenylbenzoate decarboxylase: BKD03_04990; flavin prenyltransferase: BKD03_04985.
(4) 2-Polyprenylphenol <=> 2-Polyprenyl-6-hydroxyphenol. 2-Polyprenylphenol + Prephenate + Acceptor <=> 2-Polyprenyl-6-hydroxyphenol + Phenylpyruvate + CO2 + Reduced acceptor (R13439, EC 1.97.1.15). Catalysed by 2-(all-trans-polyprenyl)phenol 6-hydroxylase (prephenate) UbiU: BKD03_05000; 2-(all-trans-polyprenyl)phenol 6-hydroxylase (prephenate) UbiV: BKD03_05005.
(5) 2-Polyprenyl-6-hydroxyphenol <=> 2-Polyprenyl-6-methoxyphenol. 2-Polyprenyl-6-hydroxyphenol + S-Adenosyl-L-methionine <=> 2-Polyprenyl-6-methoxyphenol + S-Adenosyl-L-homocysteine (R08769, EC 2.1.1.222). Catalysed by 2-polyprenyl-6-hydroxyphenyl methylase / 3-demethylubiquinone-9 3-methyltransferase: BKD03_12475.
(6) 2-Polyprenyl-6-methoxyphenol <=> 2-Methoxy-6-all-trans-polyprenyl-1,4-benzoquinol. 2-Polyprenyl-6-methoxyphenol + Prephenate + Acceptor <=> 2-Methoxy-6-all-trans-polyprenyl-1,4-benzoquinol + Phenylpyruvate + CO2 + Reduced acceptor (R13440, EC 1.97.1.15). Catalysed by 2-(all-trans-polyprenyl)phenol 6-hydroxylase (prephenate) UbiU: BKD03_05000; 2-(all-trans-polyprenyl)phenol 6-hydroxylase (prephenate) UbiV: BKD03_05005.
(7) 2-Methoxy-6-all-trans-polyprenyl-1,4-benzoquinol <=> 5-Methoxy-2-methyl-3-(all-trans-polyprenyl)benzene-1,4-diol. S-Adenosyl-L-methionine + 2-Methoxy-6-all-trans-polyprenyl-1,4-benzoquinol <=> S-Adenosyl-L-homocysteine + 5-Methoxy-2-methyl-3-(all-trans-polyprenyl)benzene-1,4-diol (R09737, EC 2.1.1.201). Catalysed by demethylmenaquinone methyltransferase / 2-methoxy-6-polyprenyl-1,4-benzoquinol methylase: BKD03_00155.
(8) 5-Methoxy-2-methyl-3-(all-trans-polyprenyl)benzene-1,4-diol <=> 3-Demethylubiquinol. 5-Methoxy-2-methyl-3-(all-trans-polyprenyl)benzene-1,4-diol + Prephenate + Acceptor <=> 3-Demethylubiquinol + Phenylpyruvate + CO2 + Reduced acceptor (R13441, EC 1.97.1.15). Catalysed by 2-(all-trans-polyprenyl)phenol 6-hydroxylase (prephenate) UbiU: BKD03_05000; 2-(all-trans-polyprenyl)phenol 6-hydroxylase (prephenate) UbiV: BKD03_05005.
(9) 3-Demethylubiquinol <=> Ubiquinol. S-Adenosyl-L-methionine + 3-Demethylubiquinol <=> S-Adenosyl-L-homocysteine + Ubiquinol (R12657, EC 2.1.1.64). Catalysed by 2-polyprenyl-6-hydroxyphenyl methylase / 3-demethylubiquinone-9 3-methyltransferase: BKD03_12475.

[Shikimate pathway, phosphoenolpyruvate + erythrose-4P => chorismate (module M00022, partly present)]
(1) Phosphoenolpyruvate + D-Erythrose 4-phosphate <=> 2-Dehydro-3-deoxy-D-arabino-heptonate 7-phosphate. Phosphoenolpyruvate + D-Erythrose 4-phosphate + H2O <=> 2-Dehydro-3-deoxy-D-arabino-heptonate 7-phosphate + Orthophosphate (R01826, EC 2.5.1.54). Catalysed by 3-deoxy-7-phosphoheptulonate synthase: BKD03_16830.
(2) 2-Dehydro-3-deoxy-D-arabino-heptonate 7-phosphate <=> 3-Dehydroquinate. 2-Dehydro-3-deoxy-D-arabino-heptonate 7-phosphate <=> 3-Dehydroquinate + Orthophosphate (R03083, EC 4.2.3.4). Catalysed by 3-dehydroquinate synthase: BKD03_11655.
(3) 3-Dehydroquinate <=> 3-Dehydroshikimate. 3-Dehydroquinate <=> 3-Dehydroshikimate + H2O (R03084, EC 4.2.1.10). Catalysed by 3-dehydroquinate dehydratase II: BKD03_06410.
(4) 3-Dehydroshikimate <=> Shikimate. Shikimate + NADP+ <=> 3-Dehydroshikimate + NADPH + H+ (R02413, EC 1.1.1.25). Catalysed by shikimate dehydrogenase: BKD03_11440.
(5) Shikimate <=> Shikimate 3-phosphate. ATP + Shikimate <=> ADP + Shikimate 3-phosphate (R02412, EC 2.7.1.71). Catalysed by shikimate kinase: BKD03_11650.
(6) Shikimate 3-phosphate <=> 5-O-(1-Carboxyvinyl)-3-phosphoshikimate. Phosphoenolpyruvate + Shikimate 3-phosphate <=> Orthophosphate + 5-O-(1-Carboxyvinyl)-3-phosphoshikimate (R03460, EC 2.5.1.19). Catalysed by 3-phosphoshikimate 1-carboxyvinyltransferase: BKD03_10740.
(7) 5-O-(1-Carboxyvinyl)-3-phosphoshikimate <=> Chorismate. Reaction R01714. No gene is listed for this step.

[Tryptophan biosynthesis, chorismate => tryptophan (module M00023, partly present)]
(1) Chorismate <=> Anthranilate. Chorismate + Ammonia <=> Anthranilate + Pyruvate + H2O (R00985, EC 4.1.3.27). Catalysed by anthranilate synthase: BKD03_13975. Alternatively: Chorismate + L-Glutamine <=> Anthranilate + Pyruvate + L-Glutamate (R00986, EC 4.1.3.27). Catalysed by anthranilate synthase: BKD03_13975.
(2) Anthranilate <=> N-(5-Phospho-D-ribosyl)anthranilate. Reaction R01073. No gene is listed for this step.
(3) N-(5-Phospho-D-ribosyl)anthranilate <=> 1-(2-Carboxyphenylamino)-1-deoxy-D-ribulose 5-phosphate (R03509, EC 5.3.1.24). Catalysed by phosphoribosylanthranilate isomerase: BKD03_11235.
(4) 1-(2-Carboxyphenylamino)-1-deoxy-D-ribulose 5-phosphate <=> Indoleglycerol phosphate. 1-(2-Carboxyphenylamino)-1-deoxy-D-ribulose 5-phosphate <=> Indoleglycerol phosphate + CO2 + H2O (R03508, EC 4.1.1.48). Catalysed by indole-3-glycerol phosphate synthase: BKD03_16395.
(5) Indoleglycerol phosphate <=> L-Tryptophan. L-Serine + Indoleglycerol phosphate <=> L-Tryptophan + D-Glyceraldehyde 3-phosphate + H2O (R02722, EC 4.2.1.20). Catalysed by tryptophan synthase alpha chain: BKD03_11250; tryptophan synthase beta chain: BKD03_11240.

[Siroheme biosynthesis, glutamyl-tRNA => siroheme (module M00846, partly present)]
(1) L-Glutamyl-tRNA(Glu) <=> (S)-4-Amino-5-oxopentanoate. Reaction R04109. No gene is listed for this step.
(2) (S)-4-Amino-5-oxopentanoate <=> 5-Aminolevulinate. Reaction R02272 (BKD03_02925), as in step 3 of module M00121.
(3) 5-Aminolevulinate <=> Porphobilinogen. Reaction R00036. No gene is listed for this step.
(4) Porphobilinogen <=> Hydroxymethylbilane. Reaction R00084 (BKD03_12410), as in step 5 of module M00121.
(5) Hydroxymethylbilane <=> Uroporphyrinogen III. Reaction R03165. No gene is listed for this step.
(6) Uroporphyrinogen III <=> Precorrin 2. 2 S-Adenosyl-L-methionine + Uroporphyrinogen III <=> 2 S-Adenosyl-L-homocysteine + Precorrin 2 (R03194, EC 2.1.1.107). Catalysed by uroporphyrin-III C-methyltransferase / precorrin-2 dehydrogenase / sirohydrochlorin ferrochelatase: BKD03_09945; uroporphyrin-III C-methyltransferase: BKD03_15650.
(7) Precorrin 2 <=> Sirohydrochlorin. Precorrin 2 + NAD+ <=> Sirohydrochlorin + NADH + H+ (R03947, EC 1.3.1.76). Catalysed by uroporphyrin-III C-methyltransferase / precorrin-2 dehydrogenase / sirohydrochlorin ferrochelatase: BKD03_09945.
(8) Sirohydrochlorin <=> Siroheme. Siroheme + 2 H+ <=> Fe2+ + Sirohydrochlorin (R02864, EC 4.99.1.4). Catalysed by uroporphyrin-III C-methyltransferase / precorrin-2 dehydrogenase / sirohydrochlorin ferrochelatase: BKD03_09945.

[Ornithine-ammonia cycle (module M00978, partly present)]
(1) Ammonia <=> L-Glutamine. ATP + L-Glutamate + Ammonia <=> ADP + Orthophosphate + L-Glutamine (R00253, EC 6.3.1.2). Catalysed by glutamine synthetase: BKD03_04415, BKD03_04585, BKD03_16790.
(2) L-Glutamine <=> Carbamoyl phosphate. 2 ATP + L-Glutamine + HCO3- + H2O <=> 2 ADP + Orthophosphate + L-Glutamate + Carbamoyl phosphate (R00575, EC 6.3.5.5). Catalysed by carbamoyl-phosphate synthase large subunit: BKD03_14360; carbamoyl-phosphate synthase small subunit: BKD03_14380.
(3) Carbamoyl phosphate <=> L-Citrulline. Carbamoyl phosphate + L-Ornithine <=> Orthophosphate + L-Citrulline (R01398, EC 2.1.3.3). Catalysed by ornithine carbamoyltransferase: BKD03_09270.
(4) L-Citrulline <=> N-(L-Arginino)succinate. ATP + L-Citrulline + L-Aspartate <=> AMP + Diphosphate + N-(L-Arginino)succinate (R01954, EC 6.3.4.5). Catalysed by argininosuccinate synthase: BKD03_10480.
(5) N-(L-Arginino)succinate <=> L-Arginine. N-(L-Arginino)succinate <=> Fumarate + L-Arginine (R01086, EC 4.3.2.1). Catalysed by argininosuccinate lyase: BKD03_11870.
(6) L-Arginine <=> CO2 + Ammonia. Reaction R13308. No gene is listed for this step.

[Pantothenate biosynthesis, valine/L-aspartate => pantothenate (module M00119, partly present)]
(1) L-Valine <=> 3-Methyl-2-oxobutanoic acid. Reaction R01214 (BKD03_03385), as in step 5 of module M00019.
(2) 3-Methyl-2-oxobutanoic acid <=> 2-Dehydropantoate. 5,10-Methylenetetrahydrofolate + 3-Methyl-2-oxobutanoic acid + H2O <=> Tetrahydrofolate + 2-Dehydropantoate (R01226, EC 2.1.2.11). Catalysed by 3-methyl-2-oxobutanoate hydroxymethyltransferase: BKD03_09135.
(3) 2-Dehydropantoate <=> (R)-Pantoate. Reaction R02472. No gene is listed for this step.
(4) New starting compound: L-Aspartate <=> beta-Alanine. L-Aspartate <=> beta-Alanine + CO2 (R00489, EC 4.1.1.15). Catalysed by glutamate decarboxylase: BKD03_02495.
(5) (R)-Pantoate + beta-Alanine <=> Pantothenate. ATP + (R)-Pantoate + beta-Alanine <=> AMP + Diphosphate + Pantothenate (R02473, EC 6.3.2.1). Catalysed by pantoate--beta-alanine ligase: BKD03_09140.

[Phenylalanine biosynthesis, chorismate => phenylpyruvate => phenylalanine (module M00024, partly present)]
(1) Chorismate <=> Prephenate (R01715, EC 5.4.99.5). Catalysed by chorismate mutase: BKD03_12735.
(2) Prephenate <=> Phenylpyruvate. Prephenate <=> Phenylpyruvate + H2O + CO2 (R01373, EC 4.2.1.51). Catalysed by prephenate dehydratase: BKD03_10665.
(3) Phenylpyruvate <=> L-Phenylalanine. L-Phenylalanine + 2-Oxoglutarate <=> Phenylpyruvate + L-Glutamate (R00694, EC 2.6.1.1, 2.6.1.9). Catalysed by aspartate aminotransferase: BKD03_14340; histidinol-phosphate aminotransferase: BKD03_07680, BKD03_11835.

[C10-C20 isoprenoid biosynthesis, bacteria (module M00364, partly present)]
(1) Dimethylallyl diphosphate + Isopentenyl diphosphate <=> Geranyl diphosphate. Dimethylallyl diphosphate + Isopentenyl diphosphate <=> Diphosphate + Geranyl diphosphate (R01658, EC 2.5.1.1). Catalysed by farnesyl diphosphate synthase: BKD03_12965.
(2) Geranyl diphosphate + Isopentenyl diphosphate <=> trans,trans-Farnesyl diphosphate. Geranyl diphosphate + Isopentenyl diphosphate <=> Diphosphate + trans,trans-Farnesyl diphosphate (R02003, EC 2.5.1.10). Catalysed by farnesyl diphosphate synthase: BKD03_12965.
(3) trans,trans-Farnesyl diphosphate + Isopentenyl diphosphate <=> Geranylgeranyl diphosphate. Reaction R02061. No gene is listed for this step.

[Further reactions]
* Geranylgeranyl diphosphate <=> Prephytoene diphosphate. 2 Geranylgeranyl diphosphate <=> Diphosphate + Prephytoene diphosphate (R02065, EC 2.5.1.32). Catalysed by 15-cis-phytoene synthase: BKD03_06485.
* Prephytoene diphosphate <=> 15-cis-Phytoene. Prephytoene diphosphate <=> Diphosphate + 15-cis-Phytoene (R04218, EC 2.5.1.32). Catalysed by 15-cis-phytoene synthase: BKD03_06485.
* Acetyl-CoA <=> Acetoacetyl-CoA. 2 Acetyl-CoA <=> CoA + Acetoacetyl-CoA (R00238, EC 2.3.1.9). Catalysed by acetyl-CoA C-acetyltransferase: BKD03_02995, BKD03_04725.
* trans-Anhydromevalonate 5-phosphate <=> Isopentenyl phosphate. trans-Anhydromevalonate 5-phosphate <=> Isopentenyl phosphate + CO2 (R12895, EC 4.1.1.126). Catalysed by flavin prenyltransferase: BKD03_04985.
* (5S,6S)-6-Amino-5-hydroxycyclohexa-1,3-diene-1-carboxylate <=> (1R,6S)-6-Amino-5-oxocyclohex-2-ene-1-carboxylate (R09707, EC 5.3.3.17). Catalysed by trans-2,3-dihydro-3-hydroxyanthranilate isomerase: BKD03_15065.
* Chorismate <=> Isochorismate (R01717, EC 5.4.4.2). Catalysed by isochorismate synthase: BKD03_00855.
* 2-Phosphoglycolate <=> Glycolate. 2-Phosphoglycolate + H2O <=> Glycolate + Orthophosphate (R01334, EC 3.1.3.18). Catalysed by phosphoglycolate phosphatase: BKD03_09340, BKD03_16780, BKD03_16810.
* Glycolate + Oxygen <=> Glyoxylate + Hydrogen peroxide (R00475, EC 1.1.3.15). Catalysed by glycolate dehydrogenase FAD-linked subunit: BKD03_05520; glycolate dehydrogenase FAD-binding subunit: BKD03_05515; glycolate dehydrogenase iron-sulfur subunit: BKD03_05510.
* Hydrogen peroxide <=> Oxygen. 2 Hydrogen peroxide <=> Oxygen + 2 H2O (R00009, EC 1.11.1.6). Catalysed by catalase: BKD03_02575.
* Glycine <=> L-Serine. 5,10-Methylenetetrahydrofolate + Glycine + H2O <=> Tetrahydrofolate + L-Serine (R00945, EC 2.1.2.1). Catalysed by glycine hydroxymethyltransferase: glyA (BKD03_07110).
* Hydroxypyruvate <=> D-Glycerate. D-Glycerate + NAD+ <=> Hydroxypyruvate + NADH + H+ (R01388, EC 1.1.1.26, 1.1.1.81). Catalysed by glyoxylate reductase: BKD03_10910; glyoxylate/hydroxypyruvate reductase: BKD03_10840.
* Hydroxypyruvate <=> D-Glycerate. D-Glycerate + NADP+ <=> Hydroxypyruvate + NADPH + H+ (R01392, EC 1.1.1.79, 1.1.1.81). Catalysed by glyoxylate/hydroxypyruvate reductase: BKD03_10840.
* Glycine <=> Ammonia. Glycine + Tetrahydrofolate + NAD+ <=> 5,10-Methylenetetrahydrofolate + Ammonia + CO2 + NADH + H+ (R01221, EC 1.4.1.27). Catalysed by glycine cleavage system P protein (glycine dehydrogenase): BKD03_04380; dihydrolipoyl dehydrogenase: BKD03_03875, BKD03_06270, BKD03_12250; glycine cleavage system T protein (aminomethyltransferase): BKD03_04390; glycine cleavage system H protein: BKD03_04385.
* GTP <=> 2,5-Diamino-6-(5-phospho-D-ribosylamino)pyrimidin-4(3H)-one. GTP + 4 H2O <=> Formate + 2,5-Diamino-6-(5-phospho-D-ribosylamino)pyrimidin-4(3H)-one + 2 Orthophosphate (R00425, EC 3.5.4.25). Catalysed by 3,4-dihydroxy 2-butanone 4-phosphate synthase / GTP cyclohydrolase II: BKD03_08655.
* D-Ribulose 5-phosphate <=> L-3,4-Dihydroxybutan-2-one 4-phosphate. D-Ribulose 5-phosphate <=> L-3,4-Dihydroxybutan-2-one 4-phosphate + Formate (R07281, EC 4.1.99.12). Catalysed by 3,4-dihydroxy 2-butanone 4-phosphate synthase / GTP cyclohydrolase II: BKD03_08655.
* 5-Amino-6-(1-D-ribitylamino)uracil + L-3,4-Dihydroxybutan-2-one 4-phosphate <=> 6,7-Dimethyl-8-(D-ribityl)lumazine. 5-Amino-6-(1-D-ribitylamino)uracil + L-3,4-Dihydroxybutan-2-one 4-phosphate <=> 6,7-Dimethyl-8-(D-ribityl)lumazine + 2 H2O + Orthophosphate (R04457, EC 2.5.1.78). Catalysed by 6,7-dimethyl-8-ribityllumazine synthase: BKD03_03260, BKD03_07090.
* Riboflavin <=> FMN. ATP + Riboflavin <=> ADP + FMN (R00549, EC 2.7.1.26). Catalysed by riboflavin kinase / FMN adenylyltransferase: BKD03_05410.
* FMN <=> FAD. ATP + FMN <=> Diphosphate + FAD (R00161, EC 2.7.7.2). Catalysed by riboflavin kinase / FMN adenylyltransferase: BKD03_05410.
* Demethylmenaquinol <=> Menaquinol. Demethylmenaquinol + S-Adenosyl-L-methionine <=> Menaquinol + S-Adenosyl-L-homocysteine (R09736, EC 2.1.1.163). Catalysed by demethylmenaquinone methyltransferase / 2-methoxy-6-polyprenyl-1,4-benzoquinol methylase: BKD03_00155.
* 2-Polyprenyl-6-methoxyphenol <=> 2-Methoxy-6-all-trans-polyprenyl-1,4-benzoquinol. 2-Polyprenyl-6-methoxyphenol + Oxygen <=> 2-Methoxy-6-all-trans-polyprenyl-1,4-benzoquinol + H2O (R12658, EC 1.14.13.-). Catalysed by 2-octaprenyl-6-methoxyphenol hydroxylase: BKD03_04150, BKD03_12350.
* D-Fructose 6-phosphate <=> D-Mannose 6-phosphate. D-Mannose 6-phosphate <=> D-Fructose 6-phosphate (R00772, EC 5.3.1.8). Catalysed by mannose-1-phosphate guanylyltransferase / mannose-6-phosphate isomerase: BKD03_02540.
* D-Mannose 6-phosphate <=> D-Mannose 1-phosphate (R01818, EC 5.4.2.8). Catalysed by phosphomannomutase: BKD03_02545.
* D-Mannose 1-phosphate <=> GDP-mannose. GTP + D-Mannose 1-phosphate <=> Diphosphate + GDP-mannose (R00885, EC 2.7.7.13). Catalysed by mannose-1-phosphate guanylyltransferase / mannose-6-phosphate isomerase: BKD03_02540.
* Glycine <=> 5-Aminolevulinate. Succinyl-CoA + Glycine <=> 5-Aminolevulinate + CoA + CO2 (R00830, EC 2.3.1.37). Catalysed by 5-aminolevulinate synthase: BKD03_09190.
* Anthraniloyl-CoA <=> 2-Methylquinolin-4-ol. Anthraniloyl-CoA + 2 Malonyl-CoA <=> 2-Methylquinolin-4-ol + 3 CO2 + 3 CoA (R12049, EC 2.3.1.-). Catalysed by acyl carrier protein: BKD03_08495.
* Indoleglycerol phosphate <=> Indole. Indoleglycerol phosphate <=> Indole + D-Glyceraldehyde 3-phosphate (R02340, EC 4.2.1.20). Catalysed by tryptophan synthase alpha chain: BKD03_11250; tryptophan synthase beta chain: BKD03_11240.
* L-Methionine <=> S-Adenosyl-L-methionine. Orthophosphate + Diphosphate + S-Adenosyl-L-methionine <=> ATP + L-Methionine + H2O (R00177, EC 2.5.1.6). Catalysed by S-adenosylmethionine synthetase: BKD03_11000.
* dTDP-4-oxo-6-deoxy-D-glucose <=> dTDP-4-dehydro-beta-L-rhamnose (R06514, EC 5.1.3.13). Catalysed by dTDP-4-dehydrorhamnose 3,5-epimerase: BKD03_02945.
* L-Arogenate <=> L-Phenylalanine. L-Arogenate <=> L-Phenylalanine + H2O + CO2 (R00691, EC 4.2.1.51). Catalysed by prephenate dehydratase: BKD03_10665.
* L-Glutamate + L-Cysteine => gamma-L-Glutamyl-L-cysteine. ATP + L-Glutamate + L-Cysteine <=> ADP + Orthophosphate + gamma-L-Glutamyl-L-cysteine (R00894, EC 6.3.2.2). Catalysed by glutamate---cysteine ligase: BKD03_04560.
* trans,trans-Farnesyl diphosphate <=> di-trans,poly-cis-Undecaprenyl diphosphate. trans,trans-Farnesyl diphosphate + 8 Isopentenyl diphosphate <=> di-trans,poly-cis-Undecaprenyl diphosphate + 8 Diphosphate (R06447, EC 2.5.1.31). Catalysed by undecaprenyl diphosphate synthase: BKD03_16320.
* trans,trans-Farnesyl diphosphate <=> all-trans-Octaprenyl diphosphate. trans,trans-Farnesyl diphosphate + 5 Isopentenyl diphosphate <=> all-trans-Octaprenyl diphosphate + 5 Diphosphate (R09248, EC 2.5.1.90). Catalysed by octaprenyl-diphosphate synthase: BKD03_08775.
* Acyl-carrier protein + Malonyl-CoA <=> Malonyl-[acyl-carrier protein]. Malonyl-CoA + Acyl-carrier protein <=> CoA + Malonyl-[acyl-carrier protein] (R01626, EC 2.3.1.39). Catalysed by [acyl-carrier-protein] S-malonyltransferase: BKD03_08510.
* Acetyl-CoA <=> Malonyl-CoA. ATP + Acetyl-CoA + HCO3- <=> ADP + Orthophosphate + Malonyl-CoA (R00742, EC 6.4.1.2). Catalysed by acetyl-CoA carboxylase, biotin carboxylase subunit: BKD03_06420; acetyl-CoA carboxylase carboxyl transferase subunit alpha: BKD03_11635; acetyl-CoA carboxylase biotin carboxyl carrier protein: BKD03_06415.
* Acetaldehyde <=> Acetate. Acetaldehyde + NAD+ + H2O <=> Acetate + NADH + H+ (R00710, EC 1.2.1.3). Catalysed by aldehyde dehydrogenase (NAD+): BKD03_03360, BKD03_05645.
* Acetate <=> Acetyl-CoA. ATP + Acetate + CoA <=> AMP + Diphosphate + Acetyl-CoA (R00235, EC 6.2.1.1). Catalysed by acetyl-CoA synthetase: BKD03_03005, BKD03_12795.
